A KEGG organism pathway
Organism: Lodderomyces elongisporus (Eukaryotes > Fungi > Ascomycetes > Pichiomycetes) (part 2 of 3)
Projected from a reference pathway through KEGG orthologs, so not all of it need apply to this organism.

## Further reactions
  Cycloartenol <=> 24-Methylidenecycloartanol. Cycloartenol + S-Adenosyl-L-methionine <=> 24-Methylidenecycloartanol + S-Adenosyl-L-homocysteine (R07481, EC 2.1.1.41). Catalysed by sterol 24-C-methyltransferase: ERG6.
  Obtusifoliol <=> 4alpha-Methyl-5alpha-ergosta-8,14,24(28)-trien-3beta-ol. Obtusifoliol + 3 [Reduced NADPH---hemoprotein reductase] + 3 Oxygen <=> 4alpha-Methyl-5alpha-ergosta-8,14,24(28)-trien-3beta-ol + Formate + 3 [Oxidized NADPH---hemoprotein reductase] + 4 H2O (R05731, EC 1.14.14.154). Catalysed by sterol 14alpha-demethylase: ERG11.
  4alpha-Methyl-5alpha-ergosta-8,14,24(28)-trien-3beta-ol <=> 4alpha-Methylfecosterol. 4alpha-Methyl-5alpha-ergosta-8,14,24(28)-trien-3beta-ol + NADPH + H+ <=> 4alpha-Methylfecosterol + NADP+ (R07483, EC 1.3.1.70). Catalysed by Delta14-sterol reductase: ERG24.
  Delta7-Avenasterol <=> 5-Dehydroavenasterol. Delta7-Avenasterol + 2 Ferrocytochrome b5 + Oxygen + 2 H+ <=> 5-Dehydroavenasterol + 2 Ferricytochrome b5 + 2 H2O (R07486, EC 1.14.19.20). Catalysed by Delta7-sterol 5-desaturase: ERG3.
  OPC8-CoA <=> trans-2-Enoyl-OPC8-CoA. OPC8-CoA + FAD <=> trans-2-Enoyl-OPC8-CoA + FADH2 (R07888, EC 1.3.3.6). Catalysed by acyl-CoA oxidase: POX1_1 (PVL30_003749), POX1_2 (PVL30_003758).
  3-Oxo-OPC8-CoA <=> OPC6-CoA. OPC6-CoA + Acetyl-CoA <=> CoA + 3-Oxo-OPC8-CoA (R07891, EC 2.3.1.16). Catalysed by acetyl-CoA acyltransferase 1: POT1, PVL30_001210, FOX3.
  OPC6-CoA <=> trans-2-Enoyl-OPC6-CoA. OPC6-CoA + FAD <=> trans-2-Enoyl-OPC6-CoA + FADH2 (R07892, EC 1.3.3.6). Catalysed by acyl-CoA oxidase: POX1_1, POX1_2.
  3-Oxo-OPC6-CoA <=> OPC4-CoA. OPC4-CoA + Acetyl-CoA <=> CoA + 3-Oxo-OPC6-CoA (R07895, EC 2.3.1.16). Catalysed by acetyl-CoA acyltransferase 1: POT1, PVL30_001210, FOX3.
  OPC4-CoA <=> trans-2-Enoyl-OPC4-CoA. OPC4-CoA + FAD <=> trans-2-Enoyl-OPC4-CoA + FADH2 (R07896, EC 1.3.3.6). Catalysed by acyl-CoA oxidase: POX1_1, POX1_2.
  3-Oxo-OPC4-CoA <=> (+)-7-Isojasmonic acid CoA. (+)-7-Isojasmonic acid CoA + Acetyl-CoA <=> CoA + 3-Oxo-OPC4-CoA (R07899, EC 2.3.1.16). Catalysed by acetyl-CoA acyltransferase 1: POT1, PVL30_001210, FOX3.
  L-Glutamate <=> L-Glutamyl-tRNA(Glu). tRNA(Glu) + L-Glutamate + ATP <=> L-Glutamyl-tRNA(Glu) + Diphosphate + AMP (R05578, EC 6.1.1.17). Catalysed by glutamyl-tRNA synthetase: MSE1 (PVL30_000241), GUS1 (PVL30_005036).
  GTP <=> 2,5-Diamino-6-(5-phospho-D-ribosylamino)pyrimidin-4(3H)-one. GTP + 4 H2O <=> Formate + 2,5-Diamino-6-(5-phospho-D-ribosylamino)pyrimidin-4(3H)-one + 2 Orthophosphate (R00425, EC 3.5.4.25). Catalysed by GTP cyclohydrolase II: RIB1 (PVL30_000219).
  D-Ribulose 5-phosphate <=> L-3,4-Dihydroxybutan-2-one 4-phosphate. D-Ribulose 5-phosphate <=> L-3,4-Dihydroxybutan-2-one 4-phosphate + Formate (R07281, EC 4.1.99.12). Catalysed by 3,4-dihydroxy 2-butanone 4-phosphate synthase: RIB3 (PVL30_003093).
  5-Amino-6-(1-D-ribitylamino)uracil + L-3,4-Dihydroxybutan-2-one 4-phosphate <=> 6,7-Dimethyl-8-(D-ribityl)lumazine. 5-Amino-6-(1-D-ribitylamino)uracil + L-3,4-Dihydroxybutan-2-one 4-phosphate <=> 6,7-Dimethyl-8-(D-ribityl)lumazine + 2 H2O + Orthophosphate (R04457, EC 2.5.1.78). Catalysed by 6,7-dimethyl-8-ribityllumazine synthase: RIB4 (PVL30_001706).
  Riboflavin <=> FMN. ATP + Riboflavin <=> ADP + FMN (R00549, EC 2.7.1.26). Catalysed by riboflavin kinase: FMN1 (PVL30_002884).
  FMN <=> FAD. ATP + FMN <=> Diphosphate + FAD (R00161, EC 2.7.7.2). Catalysed by FAD synthetase: FAD1 (PVL30_000450).
  4-Hydroxybenzoate + all-trans-Polyprenyl diphosphate <=> 4-Hydroxy-3-polyprenylbenzoate. all-trans-Polyprenyl diphosphate + 4-Hydroxybenzoate <=> 4-Hydroxy-3-polyprenylbenzoate + Diphosphate (R05000, EC 2.5.1.39). Catalysed by 4-hydroxybenzoate polyprenyltransferase: COQ2 (PVL30_002336).
  2-Methoxy-6-all-trans-polyprenyl-1,4-benzoquinol <=> 5-Methoxy-2-methyl-3-(all-trans-polyprenyl)benzene-1,4-diol. S-Adenosyl-L-methionine + 2-Methoxy-6-all-trans-polyprenyl-1,4-benzoquinol <=> S-Adenosyl-L-homocysteine + 5-Methoxy-2-methyl-3-(all-trans-polyprenyl)benzene-1,4-diol (R09737, EC 2.1.1.201). Catalysed by 2-methoxy-6-polyprenyl-1,4-benzoquinol methylase: COQ5 (PVL30_000748).
  5-Methoxy-2-methyl-3-(all-trans-polyprenyl)benzene-1,4-diol <=> 3-Demethylubiquinol. 5-Methoxy-2-methyl-3-(all-trans-polyprenyl)benzene-1,4-diol + Reduced acceptor + Oxygen <=> 3-Demethylubiquinol + Acceptor + H2O (R12067, EC 1.14.99.60). Catalysed by 3-demethoxyubiquinol 3-hydroxylase: CAT5 (PVL30_004614).
  D-Fructose 6-phosphate <=> D-Mannose 6-phosphate. D-Mannose 6-phosphate <=> D-Fructose 6-phosphate (R00772, EC 5.3.1.8). Catalysed by mannose-6-phosphate isomerase: PMI1 (PVL30_003338).
  D-Mannose 6-phosphate <=> D-Mannose 1-phosphate (R01818, EC 5.4.2.8). Catalysed by phosphomannomutase: PMM1 (PVL30_001589).
  D-Mannose 1-phosphate <=> GDP-mannose. GTP + D-Mannose 1-phosphate <=> Diphosphate + GDP-mannose (R00885, EC 2.7.7.13). Catalysed by mannose-1-phosphate guanylyltransferase: MPG1 (PVL30_003774).
  L-Methionine <=> S-Adenosyl-L-methionine. Orthophosphate + Diphosphate + S-Adenosyl-L-methionine <=> ATP + L-Methionine + H2O (R00177, EC 2.5.1.6). Catalysed by S-adenosylmethionine synthetase: SAM1 (PVL30_000864).
  Amylose <=> Starch (R02110, EC 2.4.1.18). Catalysed by 1,4-alpha-glucan branching enzyme: GLC3 (PVL30_005717).
  dTDP-glucose <=> dTDP-4-oxo-6-deoxy-D-glucose. dTDP-glucose <=> dTDP-4-oxo-6-deoxy-D-glucose + H2O (R06513, EC 4.2.1.46). Catalysed by dTDP-glucose 4,6-dehydratase: PVL30_001618.
  L-Arogenate <=> L-Phenylalanine. L-Arogenate <=> L-Phenylalanine + H2O + CO2 (R00691, EC 4.2.1.51). Catalysed by prephenate dehydratase: PHA2.
  O-Acetyl-L-serine + Hydrogen sulfide <=> L-Cysteine. O-Acetyl-L-serine + Hydrogen sulfide <=> L-Cysteine + Acetate (R00897, EC 2.5.1.47). Catalysed by cysteine synthase: PVL30_005102, MCY1 (PVL30_005522); O-acetylhomoserine/O-acetylserine sulfhydrylase: MET15 (PVL30_004029).
  trans,trans-Farnesyl diphosphate <=> ditrans,polycis-Polyprenyl diphosphate. trans,trans-Farnesyl diphosphate + n Isopentenyl diphosphate <=> ditrans,polycis-Polyprenyl diphosphate + n Diphosphate (R05556, EC 2.5.1.87). Catalysed by dehydrodolichyl diphosphate syntase complex subunit NUS1: PVL30_003689.
  trans,trans-Farnesyl diphosphate <=> all-trans-Hexaprenyl diphosphate. trans,trans-Farnesyl diphosphate + 3 Isopentenyl diphosphate <=> all-trans-Hexaprenyl diphosphate + 3 Diphosphate (R09245, EC 2.5.1.83). Catalysed by hexaprenyl diphosphate synthase: COQ1 (PVL30_000484).
  trans,trans-Farnesyl diphosphate <=> S-Farnesyl protein. trans,trans-Farnesyl diphosphate + Protein-cysteine <=> S-Farnesyl protein + Diphosphate (R09844, EC 2.5.1.58). Catalysed by protein farnesyltransferase subunit beta: RAM1 (PVL30_004264); protein farnesyltransferase/geranylgeranyltransferase type-1 subunit alpha: RAM2 (PVL30_000418).
  S-Farnesyl protein <=> Protein C-terminal S-farnesyl-L-cysteine. S-Farnesyl protein + H2O <=> Protein C-terminal S-farnesyl-L-cysteine + Peptide (R09845, EC 3.4.24.84). Catalysed by STE24 endopeptidase: STE24 (PVL30_004022); intramembrane prenyl-peptidase: RCE1 (PVL30_004323).
  Protein C-terminal S-farnesyl-L-cysteine <=> Protein C-terminal S-farnesyl-L-cysteine methyl ester. S-Adenosyl-L-methionine + Protein C-terminal S-farnesyl-L-cysteine <=> S-Adenosyl-L-homocysteine + Protein C-terminal S-farnesyl-L-cysteine methyl ester (R04496, EC 2.1.1.100). Catalysed by protein-S-isoprenylcysteine O-methyltransferase: STE14_1 (PVL30_005359), STE14_2 (PVL30_005360).
  Lanosterol <=> 4,4-Dimethyl-5alpha-cholesta-8,14,24-trien-3beta-ol. Lanosterol + 6 Reduced ferredoxin + 6 H+ + 3 Oxygen <=> 4,4-Dimethyl-5alpha-cholesta-8,14,24-trien-3beta-ol + Formate + 6 Oxidized ferredoxin + 4 H2O (R12323, EC 1.14.15.36). Catalysed by sterol 14alpha-demethylase: ERG11.
  Acyl-carrier protein + Malonyl-CoA <=> Malonyl-[acyl-carrier protein]. Malonyl-CoA + Acyl-carrier protein <=> CoA + Malonyl-[acyl-carrier protein] (R01626, EC 2.3.1.39). Catalysed by [acyl-carrier-protein] S-malonyltransferase: PVL30_002727.
  Acetyl-CoA <=> Malonyl-CoA. ATP + Acetyl-CoA + HCO3- <=> ADP + Orthophosphate + Malonyl-CoA (R00742, EC 6.4.1.2). Catalysed by acetyl-CoA carboxylase / biotin carboxylase 1: ACC1 (PVL30_000514).
  Acetaldehyde <=> Acetate. Acetaldehyde + NAD+ + H2O <=> Acetate + NADH + H+ (R00710, EC 1.2.1.3). Catalysed by aldehyde dehydrogenase (NAD+): ALD5_1 (PVL30_001057), ALD5_2 (PVL30_001058), HFD1_1 (PVL30_001411), ALD2 (PVL30_002745), HFD1_2 (PVL30_005183).
  Acetate <=> Acetyl-CoA. ATP + Acetate + CoA <=> AMP + Diphosphate + Acetyl-CoA (R00235, EC 6.2.1.1). Catalysed by acetyl-CoA synthetase: ACS2 (PVL30_001641), ACS1 (PVL30_003328).
  Propanoyl-CoA + Acetyl-CoA <=> 2-Methylacetoacetyl-CoA. Propanoyl-CoA + Acetyl-CoA <=> CoA + 2-Methylacetoacetyl-CoA (R00927, EC 2.3.1.16). Catalysed by acetyl-CoA acyltransferase 1: POT1, PVL30_001210, FOX3.
  Very-long-chain acyl-CoA + Malonyl-CoA <=> Very-long-chain 3-oxoacyl-CoA. Very-long-chain acyl-CoA + Malonyl-CoA <=> Very-long-chain 3-oxoacyl-CoA + CO2 + CoA (R10825, EC 2.3.1.199). Catalysed by fatty acid elongase 2: ELO2 (PVL30_003059); fatty acid elongase 3: ELO3 (PVL30_001279).
  Malonyl-CoA <=> Dodecanoyl-[acyl-carrier protein]. Malonyl-CoA + Acetyl-CoA <=> Dodecanoyl-[acyl-carrier protein] (R11671). Catalysed by 3-oxoacyl-[acyl-carrier protein] reductase: PVL30_000223; [acyl-carrier-protein] S-malonyltransferase: PVL30_002727.
  4-Hydroxybenzoate + all-trans-Nonaprenyl diphosphate <=> 3-Nonaprenyl-4-hydroxybenzoate. all-trans-Nonaprenyl diphosphate + 4-Hydroxybenzoate <=> Diphosphate + 3-Nonaprenyl-4-hydroxybenzoate (R07273, EC 2.5.1.39). Catalysed by 4-hydroxybenzoate polyprenyltransferase: COQ2.
  L-Phenylalanine <=> Phenylpyruvate. L-Phenylalanine + Pyruvate <=> Phenylpyruvate + L-Alanine (R00692, EC 2.6.1.58). Catalysed by aromatic amino acid aminotransferase II: ARO9.
  L-Aspartate <=> Oxaloacetate. L-Aspartate + 2-Oxoglutarate <=> Oxaloacetate + L-Glutamate (R00355, EC 2.6.1.1). Catalysed by aspartate aminotransferase, cytoplasmic: AAT2; aspartate aminotransferase, mitochondrial: AAT1.
  Oxaloacetate <=> Phosphoenolpyruvate. ATP + Oxaloacetate <=> ADP + Phosphoenolpyruvate + CO2 (R00341, EC 4.1.1.49). Catalysed by phosphoenolpyruvate carboxykinase (ATP): PCK1 (PVL30_000053).
  Pyruvate <=> Phosphoenolpyruvate. ATP + Pyruvate <=> ADP + Phosphoenolpyruvate (R00200, EC 2.7.1.40). Catalysed by pyruvate kinase: CDC19 (PVL30_000749).
  Pyruvate <=> Acetyl-CoA. Pyruvate + CoA + NAD+ <=> Acetyl-CoA + CO2 + NADH + H+ (R00209, EC 1.2.1.104). Catalysed by pyruvate dehydrogenase E1 component subunit alpha: PDA1 (PVL30_004403); pyruvate dehydrogenase E1 component subunit beta: PDB1 (PVL30_004159); dihydrolipoyl dehydrogenase: LPD1; pyruvate dehydrogenase E2 component (dihydrolipoyllysine-residue acetyltransferase): LAT1 (PVL30_005157).
  Dopamine <=> 3,4-Dihydroxyphenylacetaldehyde. Dopamine + H2O + Oxygen <=> 3,4-Dihydroxyphenylacetaldehyde + Ammonia + Hydrogen peroxide (R04300, EC 1.4.3.21). Catalysed by primary-amine oxidase: AMO1 (PVL30_001261), AMO2 (PVL30_001881).
  L-Tyrosine <=> 3-(4-Hydroxyphenyl)pyruvate. L-Tyrosine + 2-Oxoglutarate <=> 3-(4-Hydroxyphenyl)pyruvate + L-Glutamate (R00734, EC 2.6.1.1, 2.6.1.5, 2.6.1.57, 2.6.1.9). Catalysed by histidinol-phosphate aminotransferase: HIS5; aromatic amino acid aminotransferase I / 2-aminoadipate transaminase: ARO8; aromatic amino acid aminotransferase II: ARO9; aspartate aminotransferase, cytoplasmic: AAT2; aspartate aminotransferase, mitochondrial: AAT1.
  L-Tyrosine <=> 3-(4-Hydroxyphenyl)pyruvate. L-Tyrosine + Pyruvate <=> 3-(4-Hydroxyphenyl)pyruvate + L-Alanine (R09254, EC 2.6.1.58). Catalysed by aromatic amino acid aminotransferase II: ARO9.
  Geranylgeranyl diphosphate <=> all-trans-Hexaprenyl diphosphate. Geranylgeranyl diphosphate + 2 Isopentenyl diphosphate <=> all-trans-Hexaprenyl diphosphate + 2 Diphosphate (R09246, EC 2.5.1.82). Catalysed by hexaprenyl diphosphate synthase: COQ1.
  Dimethylallyl diphosphate <=> tRNA containing 6-isopentenyladenosine. Dimethylallyl diphosphate + tRNA adenine <=> Diphosphate + tRNA containing 6-isopentenyladenosine (R01122, EC 2.5.1.75). Catalysed by tRNA dimethylallyltransferase: tit1 (PVL30_000660).
  Menaquinone <=> Menaquinol. Menaquinone + H+ + NADH <=> Menaquinol + NAD+ (R02964, EC 1.6.5.2). Catalysed by NAD(P)H dehydrogenase (quinone): PST2_1 (PVL30_001021), YCP4 (PVL30_002810), PST2_2 (PVL30_002811), PST2_3 (PVL30_003275).
  Phylloquinol <=> Phylloquinone. Phylloquinone + NADH + H+ <=> Phylloquinol + NAD+ (R03816, EC 1.6.5.2). Catalysed by NAD(P)H dehydrogenase (quinone): PST2_1, YCP4, PST2_2, PST2_3.
  L-Glutamate <=> 2-Oxoglutarate. 2 L-Glutamate + NAD+ <=> L-Glutamine + 2-Oxoglutarate + NADH + H+ (R00093, EC 1.4.1.14). Catalysed by glutamate synthase (NADH): GLT1 (PVL30_000542).
  2-Oxoglutarate <=> (R)-2-Hydroxybutane-1,2,4-tricarboxylate. Acetyl-CoA + H2O + 2-Oxoglutarate <=> (R)-2-Hydroxybutane-1,2,4-tricarboxylate + CoA (R00271, EC 2.3.3.14). Catalysed by homocitrate synthase: LYS1_1 (PVL30_001014), LYS21 (PVL30_001780).
  (R)-2-Hydroxybutane-1,2,4-tricarboxylate <=> (Z)-But-1-ene-1,2,4-tricarboxylate. (R)-2-Hydroxybutane-1,2,4-tricarboxylate <=> (Z)-But-1-ene-1,2,4-tricarboxylate + H2O (R03444, EC 4.2.1.-). Catalysed by homoaconitase: ACO2 (PVL30_002661).
  2-Oxoglutarate <=> Succinyl-CoA. 2-Oxoglutarate + CoA + NAD+ <=> Succinyl-CoA + CO2 + NADH + H+ (R08549, EC 1.2.1.105). Catalysed by 2-oxoglutarate dehydrogenase E1 component: KGD1 (PVL30_002041); dihydrolipoyl dehydrogenase: LPD1; 2-oxoglutarate dehydrogenase E2 component (dihydrolipoamide succinyltransferase): KGD2 (PVL30_002794).
  L-Glutamate <=> L-Glutamyl 5-phosphate. ATP + L-Glutamate <=> ADP + L-Glutamyl 5-phosphate (R00239, EC 2.7.2.11). Catalysed by glutamate 5-kinase: PRO1 (PVL30_002338).
  L-Glutamate <=> N-Acetyl-L-glutamate. Acetyl-CoA + L-Glutamate <=> CoA + N-Acetyl-L-glutamate (R00259, EC 2.3.1.1). Catalysed by amino-acid N-acetyltransferase: ARG2 (PVL30_001748); glutamate N-acetyltransferase / amino-acid N-acetyltransferase: ECM42 (PVL30_005048).
  N-Acetyl-L-glutamate <=> N-Acetyl-L-glutamate 5-phosphate. ATP + N-Acetyl-L-glutamate <=> ADP + N-Acetyl-L-glutamate 5-phosphate (R02649, EC 2.7.2.8). Catalysed by N-acetyl-gamma-glutamyl-phosphate reductase / acetylglutamate kinase: ARG5 (PVL30_000664).
  Uroporphyrinogen I <=> Coproporphyrinogen I. Uroporphyrinogen I <=> Coproporphyrinogen I + 4 CO2 (R04972, EC 4.1.1.37). Catalysed by uroporphyrinogen decarboxylase: HEM12.
  Coproporphyrinogen III <=> Coproporphyrin III. Coproporphyrinogen III + 3 Oxygen <=> Coproporphyrin III + 3 Hydrogen peroxide (R04178, EC 1.3.3.15). Catalysed by protoporphyrinogen/coproporphyrinogen III oxidase: HEM14.
  Heme <=> Heme O. Heme + H2O + trans,trans-Farnesyl diphosphate <=> Heme O + Diphosphate (R07411, EC 2.5.1.141). Catalysed by heme o synthase: COX10 (PVL30_004792).
  Heme O <=> Heme A. Heme O + H2O + 2 Acceptor <=> Heme A + 2 Reduced acceptor (R07412, EC 1.17.99.9). Catalysed by heme a synthase: COX15 (PVL30_005437).
  3-Phospho-D-glycerate <=> 3-Phospho-D-glyceroyl phosphate. ATP + 3-Phospho-D-glycerate <=> ADP + 3-Phospho-D-glyceroyl phosphate (R01512, EC 2.7.2.3). Catalysed by phosphoglycerate kinase: PGK1 (PVL30_005435).
  3-Phospho-D-glycerate <=> 3-Phosphonooxypyruvate. 3-Phospho-D-glycerate + NAD+ <=> 3-Phosphonooxypyruvate + NADH + H+ (R01513, EC 1.1.1.95). Catalysed by D-3-phosphoglycerate dehydrogenase / 2-oxoglutarate reductase: SER3 (PVL30_000433).
  L-Serine <=> Pyruvate. L-Serine <=> Pyruvate + Ammonia (R00220, EC 4.3.1.17, 4.3.1.19). Catalysed by threonine dehydratase: ILV1 (PVL30_001844); L-serine/L-threonine ammonia-lyase: CHA1_1 (PVL30_001117), CHA1_2 (PVL30_003556).
  L-Serine <=> O-Phospho-L-serine. O-Phospho-L-serine + H2O <=> L-Serine + Orthophosphate (R00582, EC 3.1.3.3). Catalysed by phosphoserine phosphatase: SER2 (PVL30_001054).
  O-Phospho-L-serine <=> 3-Phosphonooxypyruvate. O-Phospho-L-serine + 2-Oxoglutarate <=> 3-Phosphonooxypyruvate + L-Glutamate (R04173, EC 2.6.1.52). Catalysed by phosphoserine aminotransferase: SER1 (PVL30_001846).
  L-Serine <=> L-Cysteine. L-Serine + Hydrogen sulfide <=> L-Cysteine + H2O (R00891, EC 4.2.1.22). Catalysed by cystathionine beta-synthase: CYS4 (PVL30_001564).
  L-Serine <=> L-Cystathionine. L-Serine + L-Homocysteine <=> L-Cystathionine + H2O (R01290, EC 4.2.1.22). Catalysed by cystathionine beta-synthase: CYS4.
  L-Cystathionine <=> L-Cysteine. L-Cystathionine + H2O <=> L-Cysteine + Ammonia + 2-Oxobutanoate (R01001, EC 4.4.1.1). Catalysed by cystathionine gamma-lyase: CYS3 (PVL30_002551).
  L-Cystathionine <=> L-Homocysteine. L-Cystathionine + H2O <=> L-Homocysteine + Ammonia + Pyruvate (R01286, EC 4.4.1.13). Catalysed by cysteine-S-conjugate beta-lyase: MET2_2 (PVL30_001172).
  2-Oxo-5-methylthiopentanoic acid <=> Homomethionine. 2-Oxo-5-methylthiopentanoic acid + L-Amino acid <=> Homomethionine + 2-Oxo acid (R08622, EC 2.6.1.-). Catalysed by branched-chain amino acid aminotransferase: BAT2, BAT1.
  L-Homocysteine <=> L-Methionine. 5-Methyltetrahydropteroyltri-L-glutamate + L-Homocysteine <=> Tetrahydropteroyltri-L-glutamate + L-Methionine (R04405, EC 2.1.1.14). Catalysed by 5-methyltetrahydropteroyltriglutamate--homocysteine methyltransferase: MET6 (PVL30_000195).
  L-Homocysteine <=> L-Methionine. S-Methyl-L-methionine + L-Homocysteine <=> 2 L-Methionine (R11063, EC 2.1.1.10). Catalysed by homocysteine S-methyltransferase: SAM4 (PVL30_000630).
  2-Phospho-D-glycerate <=> Phosphoenolpyruvate. 2-Phospho-D-glycerate <=> Phosphoenolpyruvate + H2O (R00658, EC 4.2.1.11). Catalysed by enolase 1/2/3: ENO1 (PVL30_000621).
  2-Phospho-D-glycerate <=> 3-Phospho-D-glycerate (R01518, EC 5.4.2.11). Catalysed by 2,3-bisphosphoglycerate-dependent phosphoglycerate mutase: GPM1 (PVL30_001285), GPM2 (PVL30_001645).
  Ammonia <=> L-Glutamine. L-Glutamine + H2O <=> L-Glutamate + Ammonia (R00256, EC 6.3.5.5). Catalysed by carbamoyl-phosphate synthase large subunit: CPA2; carbamoyl-phosphate synthase small subunit: CPA1; carbamoyl-phosphate synthase / aspartate carbamoyltransferase: URA2.
  L-Proline <=> (S)-1-Pyrroline-5-carboxylate. L-Proline + NAD+ <=> (S)-1-Pyrroline-5-carboxylate + NADH + H+ (R01248, EC 1.5.1.2). Catalysed by pyrroline-5-carboxylate reductase: PRO3 (PVL30_004025).
  L-Proline <=> (S)-1-Pyrroline-5-carboxylate. L-Proline + NADP+ <=> (S)-1-Pyrroline-5-carboxylate + NADPH + H+ (R01251, EC 1.5.1.2). Catalysed by pyrroline-5-carboxylate reductase: PRO3.
  ATP + Glycerol <=> ADP + sn-Glycerol 3-phosphate (R00847, EC 2.7.1.30). Catalysed by glycerol kinase: GUT1 (PVL30_002949).
  Links sn-Glycerol 3-phosphate and Glycerol. sn-Glycerol 3-phosphate + H2O <=> Glycerol + Orthophosphate (R00841, EC 3.1.3.21). Catalysed by glycerol-1-phosphatase: GPP1 (PVL30_002308).
  ATP + Glycerone <=> ADP + Glycerone phosphate (R01011, EC 2.7.1.29). Catalysed by triose/dihydroxyacetone kinase / FAD-AMP lyase (cyclizing): DAK2 (PVL30_003077).
  ADP <=> ATP. ATP + H2O <=> ADP + Orthophosphate (R00086, EC 3.6.1.5). Catalysed by Golgi apyrase: PVL30_003699, YND1 (PVL30_004133).
  Links 1-Acylglycerol and Glycerol. 1-Acylglycerol + H2O <=> Glycerol + Fatty acid (R01351, EC 3.1.1.23). Catalysed by acylglycerol lipase: PVL30_002992; acylglycerol lipase: PVL30_001817.
  Links D-Glyceraldehyde and D-Glycerate. D-Glyceraldehyde + NAD+ + H2O <=> D-Glycerate + NADH + H+ (R01752, EC 1.2.1.3). Catalysed by aldehyde dehydrogenase (NAD+): ALD5_1, ALD5_2, HFD1_1, ALD2, HFD1_2.
  Links Glycerol and Glycerone. Glycerol + NADP+ <=> Glycerone + NADPH + H+ (R01039, EC 1.1.1.156). Catalysed by glycerol 2-dehydrogenase (NADP+): GCY1_1 (PVL30_002491), GCY1_2 (PVL30_003848).
  Links Triacylglycerol and 1,2-Diacyl-sn-glycerol. Triacylglycerol + H2O <=> 1,2-Diacyl-sn-glycerol + Fatty acid (R02250, EC 3.1.1.3). Catalysed by triacylglycerol lipase: TGL2 (PVL30_001528); TAG lipase / steryl ester hydrolase / phospholipase A2 / LPA acyltransferase: TGL5 (PVL30_002315); TAG lipase / lysophosphatidylethanolamine acyltransferase: TGL3 (PVL30_003971); lipase ATG15: ATG15 (PVL30_005489).
  1,2-Diacyl-sn-glycerol <=> Phosphatidate. Phosphatidate + H2O <=> 1,2-Diacyl-sn-glycerol + Orthophosphate (R02239, EC 3.1.3.4). Catalysed by phosphatidate phosphatase LPIN: ned1 (PVL30_001092); diacylglycerol diphosphate phosphatase / phosphatidate phosphatase: PVL30_000531, DPP1 (PVL30_005112), PVL30_005403.
  CDP-diacylglycerol <=> Phosphatidylserine. CDP-diacylglycerol + L-Serine <=> CMP + Phosphatidylserine (R01800, EC 2.7.8.8). Catalysed by CDP-diacylglycerol---serine O-phosphatidyltransferase: CHO1 (PVL30_000767).
  Phosphatidylserine <=> Phosphatidylethanolamine. Phosphatidylserine <=> Phosphatidylethanolamine + CO2 (R02055, EC 4.1.1.65). Catalysed by phosphatidylserine decarboxylase: PSD1 (PVL30_001466).
  Phosphatidylethanolamine <=> Phosphatidate. Phosphatidylethanolamine + H2O <=> Ethanolamine + Phosphatidate (R02051, EC 3.1.4.4). Catalysed by phospholipase D1/2: SPO14 (PVL30_002985).
  Phosphatidate <=> CDP-diacylglycerol. CTP + Phosphatidate <=> Diphosphate + CDP-diacylglycerol (R01799, EC 2.7.7.41). Catalysed by phosphatidate cytidylyltransferase: CDS1 (PVL30_004739).
  Phosphatidylcholine <=> Phosphatidate. Phosphatidylcholine + H2O <=> Phosphatidate + Choline (R01310, EC 3.1.4.4). Catalysed by phospholipase D1/2: SPO14.
  Phosphatidate <=> 1-Acyl-sn-glycerol 3-phosphate. Phosphatidate + CoA <=> 1-Acyl-sn-glycerol 3-phosphate + Acyl-CoA (R02241, EC 2.3.1.51). Catalysed by lysophosphatidate acyltransferase: SLC1 (PVL30_002022); lysophospholipid acyltransferase: ale1 (PVL30_003312); TAG lipase / steryl ester hydrolase / phospholipase A2 / LPA acyltransferase: TGL5; 1-acylglycerol-3-phosphate O-acyltransferase: PVL30_001661.
  Links 1,2-Diacyl-sn-glycerol and Triacylglycerol. Phospholipid + 1,2-Diacyl-sn-glycerol <=> Lysophospholipid + Triacylglycerol (R05333, EC 2.3.1.158). Catalysed by phospholipid:diacylglycerol acyltransferase: LRO1 (PVL30_001349).
  1,2-Diacyl-sn-glycerol <=> Phosphatidate. CTP + 1,2-Diacyl-sn-glycerol <=> CDP + Phosphatidate (R09944, EC 2.7.1.174). Catalysed by diacylglycerol kinase (CTP): DGK1 (PVL30_001209).
  Phosphatidylcholine <=> (9Z,12Z,15Z)-Octadecatrienoic acid. Phosphatidylcholine + H2O <=> 1-Acyl-sn-glycero-3-phosphocholine + (9Z,12Z,15Z)-Octadecatrienoic acid (R07859, EC 3.1.1.4). Catalysed by TAG lipase / steryl ester hydrolase / phospholipase A2 / LPA acyltransferase: TGL5.
  Phosphatidylethanolamine <=> Phosphatidyl-N-methylethanolamine. S-Adenosyl-L-methionine + Phosphatidylethanolamine <=> S-Adenosyl-L-homocysteine + Phosphatidyl-N-methylethanolamine (R02056, EC 2.1.1.17). Catalysed by phosphatidylethanolamine/phosphatidyl-N-methylethanolamine N-methyltransferase: OPI3 (PVL30_003536); phosphatidylethanolamine N-methyltransferase: CHO2 (PVL30_000208).
  Phosphatidyl-N-methylethanolamine <=> Phosphatidyl-N-dimethylethanolamine. S-Adenosyl-L-methionine + Phosphatidyl-N-methylethanolamine <=> S-Adenosyl-L-homocysteine + Phosphatidyl-N-dimethylethanolamine (R03424, EC 2.1.1.71). Catalysed by phosphatidylethanolamine/phosphatidyl-N-methylethanolamine N-methyltransferase: OPI3.
  Phosphatidyl-N-dimethylethanolamine <=> Phosphatidylcholine. S-Adenosyl-L-methionine + Phosphatidyl-N-dimethylethanolamine <=> S-Adenosyl-L-homocysteine + Phosphatidylcholine (R01320, EC 2.1.1.71). Catalysed by phosphatidylethanolamine/phosphatidyl-N-methylethanolamine N-methyltransferase: OPI3.
  Phosphatidylethanolamine <=> 1,2-Diacyl-sn-glycerol. CDP-ethanolamine + 1,2-Diacyl-sn-glycerol <=> CMP + Phosphatidylethanolamine (R02057, EC 2.7.8.1). Catalysed by ethanolaminephosphotransferase: EPT1 (PVL30_005252).
  ADP <=> ATP. ATP + NDP <=> ADP + Nucleoside triphosphate (R00331, EC 2.7.4.6). Catalysed by nucleoside-diphosphate kinase: NDK1 (PVL30_004943).
  L-Ornithine <=> L-Glutamate 5-semialdehyde. L-Ornithine + 2-Oxoglutarate <=> L-Glutamate 5-semialdehyde + L-Glutamate (R00667, EC 2.6.1.13). Catalysed by ornithine--oxo-acid transaminase: CAR2 (PVL30_004053).
  L-Glutamate 5-semialdehyde <=> L-Glutamyl 5-phosphate. L-Glutamate 5-semialdehyde + Orthophosphate + NADP+ <=> L-Glutamyl 5-phosphate + NADPH + H+ (R03313, EC 1.2.1.41). Catalysed by glutamate-5-semialdehyde dehydrogenase: PRO2_1 (PVL30_003870).
  N-Acetyl-L-glutamate 5-semialdehyde <=> N-Acetyl-L-glutamate 5-phosphate. N-Acetyl-L-glutamate 5-semialdehyde + Orthophosphate + NADP+ <=> N-Acetyl-L-glutamate 5-phosphate + NADPH + H+ (R03443, EC 1.2.1.38). Catalysed by N-acetyl-gamma-glutamyl-phosphate reductase / acetylglutamate kinase: ARG5.
  L-Ornithine <=> Putrescine. L-Ornithine <=> Putrescine + CO2 (R00670, EC 4.1.1.17). Catalysed by ornithine decarboxylase: SPE1 (PVL30_001321).
  N-Methylputrescine <=> 1-Methylpyrrolinium. N-Methylputrescine + Oxygen + H+ <=> 1-Methylpyrrolinium + Hydrogen peroxide + Ammonia (R04027, EC 1.4.3.21). Catalysed by primary-amine oxidase: AMO1, AMO2.
  S-Adenosylmethioninamine + Putrescine <=> Spermidine. S-Adenosylmethioninamine + Putrescine <=> 5'-Methylthioadenosine + Spermidine (R01920, EC 2.5.1.16). Catalysed by spermidine synthase: SPE3 (PVL30_003264).
  sn-Glycerol 3-phosphate <=> Glycerone phosphate. sn-Glycerol 3-phosphate + NAD+ <=> Glycerone phosphate + NADH + H+ (R00842, EC 1.1.1.8). Catalysed by glycerol-3-phosphate dehydrogenase (NAD+): GPD1_1 (PVL30_003233), GPD1_2 (PVL30_005547).
  sn-Glycerol 3-phosphate <=> Glycerone phosphate. sn-Glycerol 3-phosphate + FAD <=> Glycerone phosphate + FADH2 (R00848, EC 1.1.5.3). Catalysed by glycerol-3-phosphate dehydrogenase: GUT2 (PVL30_004494).
  sn-Glycerol 3-phosphate <=> 1-Acyl-sn-glycerol 3-phosphate. sn-Glycerol 3-phosphate + Acyl-CoA <=> 1-Acyl-sn-glycerol 3-phosphate + CoA (R00851, EC 2.3.1.15). Catalysed by glycerol-3-phosphate O-acyltransferase / dihydroxyacetone phosphate acyltransferase: PVL30_000700, SCT1 (PVL30_002115).

This pathway is Biosynthesis of secondary metabolites - Lodderomyces elongisporus.
KEGG pathway lel01110
